One subsystem of 699246.3 (emmamglass/ProbioticsAndWomensHealth), a genome-scale metabolic model of Mageeibacillus indolicus UPII9-5: 3 reactions and 3 genes.
The model file names no subsystems; reactions are grouped by the subsystem or pathway that their identifiers have in BiGG, VMH, KEGG or MetaCyc, so a group may be only a fragment of its pathway.
Identifiers like pam:PANA_1376 are KEGG genes, often of other species, which seem to stand in for this genome's matching genes.

reaction | equation | compartment | EC | gene rule | PMID
alkanesulfonate, reduced-FMN:oxygen oxidoreductase | Alkanesulfonate + O2 + FMNH2 ⇌ Sulfite + H2O + FMN + RCHO | cytosol | 1.14.14.5 | pam:PANA_1376 | -
3'-Phospho-5'-Adenylyl Sulfate 3'-Phosphohydrolase | H2O + 3-phosphoadenylylsulfate → Phosphate + APS | cytosol | 3.1.3.7 | sro:Sros_2119 or css:Cst_c10910 | -
L-Homocysteine Hydrogen-Sulfide-Lyase (Deaminating; 2-Oxobutanoate-Forming) | H2O + Homocysteine → NH3 + H+ + 2-Oxobutyrate + H2S | cytosol | 4.4.1.2 | - | -

Genes: pam:PANA_1376, sro:Sros_2119, css:Cst_c10910

Subsystem: Sulfur metabolism